One subsystem of Path2Models BMID000000142421, a genome-scale metabolic model of Enterobacter aerogenes EA1509E: 13 reactions and 13 genes.
The model assigns no subsystems; reactions are grouped by the KEGG pathway of their KEGG reaction, so a group may be only a fragment of its pathway. Arrows are two-way because the pipeline did not curate directions.

reaction | equation | compartment | EC | gene rule | PMID
O3-acetyl-L-serine:hydrogen-sulfide 2-amino-2-carboxyethyltransferase | acetate + L-cysteine zwitterion <=> O-acetyl-L-serine zwitterion + hydrogen sulfide | intracellular | 2.5.1.47, 2.5.1.49, 2.5.1.65, 4.2.99.8 | ST548_p5644 or ST548_p8216 or ST548_p8224 | -
acetyl-CoA:L-serine O-acetyltransferase | CoA + O-acetyl-L-serine zwitterion <=> acetyl-CoA(4-) + L-serine | intracellular | 2.3.1.30 | ST548_p4305 | -
hydrogen-sulfide:NADP+ oxidoreductase | 3 H2O + 3 NADP(+) + hydrogen sulfide <=> 3 H(+) + 3 NADPH + HSO(3)(-) | intracellular | 1.8.1.2, 1.8.2.2 | ST548_p3449 or ST548_p3450 | -
Taurine, 2-oxoglutarate:O2 oxidoreductase (sulfite-forming) | CO(2) + ammonioacetaldehyde + succinate(2-) + HSO(3)(-) <=> 2-oxoglutarate + taurine + dioxygen | intracellular | 1.14.11.17 | ST548_p5469 | -
adenosine 3',5'-bisphosphate,sulfite:oxidized-thioredoxin oxidoreductase (3'-phosphoadenosine-5'-phosphosulfate -forming) | H(+) + thioredoxin disulfide + adenosine 3',5'-bisphosphate + HSO(3)(-) <=> thioredoxin + 3'-phosphoadenosine-5'-phosphosulfate | intracellular | 1.8.4.8 | ST548_p3448 | -
ATP:adenylylsulfate 3'-phosphotransferase | H(+) + 3'-phosphoadenosine-5'-phosphosulfate + ADP <=> adenosine 5'-phosphosulfate + ATP | intracellular | 2.7.1.25 | ST548_p3443 or ST548_p4922 | -
ATP:sulfate adenylyltransferase | H(+) + ATP + sulfate <=> diphosphate(3-) + adenosine 5'-phosphosulfate | intracellular | 2.7.7.4 | ST548_p3444 or ST548_p3445 | -
3'-Phospho-5'-adenylyl sulfate 3'-phosphohydrolase | H2O + 3'-phosphoadenosine-5'-phosphosulfate <=> adenosine 5'-phosphosulfate + phosphate | intracellular | 3.1.3.7 | ST548_p4922 or ST548_p3443 | -
ADP:sulfate adenylyltransferase | H(+) + sulfate + ADP <=> adenosine 5'-phosphosulfate + phosphate | intracellular | 2.7.7.5 | ST548_p3444 or ST548_p3445 | -
Adenylylsulfate sulfohydrolase | H2O + adenosine 5'-phosphosulfate <=> 2 H(+) + AMP + sulfate | intracellular | 3.6.2.1 | ST548_p3444 or ST548_p3445 | -
Hydrogen-sulfide:ferredoxin oxidoreductase | 8 H(+) + 3 reduced ferredoxin + HSO(3)(-) <=> 3 oxidized ferredoxin + 3 H2O + hydrogen sulfide | intracellular | 1.8.7.1 | ST548_p3449 or ST548_p3450 | -
hydrogen-sulfide:acceptor oxidoreductase | 3 H2O + hydrogen sulfide + an oxidized electron acceptor <=> 6 H(+) + AH2 + HSO(3)(-) | intracellular | 1.8.99.1 | ST548_p3449 or ST548_p3450 | -
Succinyl-CoA:L-homoserine O-succinyltransferase | CoA + O-succinyl-L-homoserinate(1-) <=> L-homoserine zwitterion + succinyl-CoA(5-) | intracellular | 2.3.1.46 | ST548_p4710 | -

Subsystem: Sulfur metabolism